Ectocarpus_Saccharina_orthofinder (natJimenez/eukaryo_methods): Reactions with no subsystem (part 7 of 9)
Organism: an organism or community that the file does not name
1256 reactions and 2780 genes.

898. ATP phosphohydrolase (protein-secreting) (RXN-11135)
   a double-helix DNA + ATP + H2O → an unwound double-stranded DNA + ADP + phosphate + H+  (cytosol)
   Genes: (CBJ33858.1) or (CBN74879.1) or (CBN79280.1 and CBN74034.1) or (CBJ27952.1) or (CBJ32786.1 and CBN78607.1) or (CBJ28050.1) or (CBJ28289.1) or (CBJ32786.1 and CBN78607.1) or (CBJ26444.1) or (CBJ30495.1) or (CBN77581.1) or (CBJ25864.1) or (CBN75290.1) or (CBJ31346.1) or (CBJ26927.1) or (CBJ28362.1) or (CBN78084.1) or (CBN80233.1) or (CBJ49006.1) or (CBN79706.1) or (CBJ28718.1) or (CBJ32838.1) or (CBN77580.1) or (CBJ30035.1) or (CBN76186.1) or (CBN74377.1) or (CBJ30138.1) or (CBJ27593.1) or (CBJ29784.1) or (CBN74062.1) or (CBJ25859.1) or (CBJ29700.1) or (CBN73880.1) or (CBJ27082.1) or (CBJ27936.1) or (CBJ26095.1) or (CBJ32786.1 and CBN78607.1) or (CBN74258.1) or (CBN79493.1) or (CBJ48399.1) or (CBN75519.1 and CBJ28936.1 and CBJ28935.1) or (CBN78506.1) or (CBJ48590.1) or (CBJ27655.1) or (CBJ29784.1) or (CBN78439.1) or (CBN78973.1) or (CBJ26300.1) or (CBJ27260.1) or (CBN75519.1 and CBJ28936.1 and CBJ28935.1) or (CBN78974.1) or (CBJ30041.1)

899. methemoglobin reductase (RXN-11195)
   NADH + 2 a ferrihemoglobin → 2 a ferrohemoglobin + NAD+ + H+  (cytosol)
   Genes: (CBJ30027.1) or (CBN75480.1) or (CBJ32013.1) or (CBJ30200.1)

900. geranylgeranyl-diphosphate tri-trans,poly-cis-undecaprenyl-diphosphate synthase (RXN-11488)
   7 isopentenyl diphosphate + geranylgeranyl diphosphate → tri-trans,hepta-cis-undecaprenyl diphosphate + 7 diphosphate  (cytosol)
   Genes: CBN77576.1

901. N-acetylglucosamine-6-sulfatase (RXN-11570)
   H2O + [keratan sulfate]-α-N-acetyl-D-glucosamine 6-O-sulfate → [keratan sulfate]-α-N-acetyl-D-glucosamine + sulfate + H+  (cytosol)
   Genes: CBJ28937.1

902. separase (RXN-11693)
   H2O + a RAD21 cohesin subunit → a peptide  (cytosol)
   Genes: CBJ25668.1

903. FAD-AMP lyase (cyclizing) (RXN-11695)
   FAD ⇌ AMP + riboflavin cyclic-4',5'-phosphate  (cytosol)
   Genes: CBN77364.1

904. all-trans-8′-apo-β-carotenal 15,15′-oxygenase (RXN-11783)
   oxygen + 8'-apo-β-carotenal → (2E,4E,6E)-2,6-dimethylocta-2,4,6-trienedial + all-trans-retinal  (cytosol)
   Genes: (CBN78918.1) or (CBN76892.1)

905. all-trans-retinol dehydrogenase (NAD) (RETINOL-DEHYDROGENASE-RXN)
   all-trans-retinol + NAD+ ⇌ all-trans-retinal + NADH + H+  (cytosol)
   Genes: (CBN80495.1) or (CBJ48774.1) or (CBN79146.1)

906. 23S rRNA pseudouridine2457 synthase (RXN-11834)
   uridine2457 in 23S rRNA → a pseudouridine2457 in 23S rRNA  (cytosol)
   Genes: CBJ26256.1

907. 23S rRNA pseudouridine2605 synthase (RXN-11836)
   uridine2605 in 23S rRNA → a pseudouridine2605 in 23S rRNA  (cytosol)
   Genes: (CBN77595.1) or (CBN74013.1) or (CBJ30337.1)

908. 23S rRNA pseudouridine1911/1915/1917 synthase (RXN-11837)
   a 23S rRNA uridine1911/1915/1917 → a pseudouridine1911/1915/1917 in 23S rRNA  (cytosol)
   Genes: (CBJ31789.1) or (CBN79948.1) or (CBN79138.1)

909. 23S rRNA pseudouridine955/2504/2580 synthase (RXN-11838)
   uridine955/2504/2580 in 23S rRNA → a pseudouridine955/2504/2580 in 23S rRNA  (cytosol)
   Genes: CBN79948.1

910. tRNA pseudouridine55 synthase (RXN-11839)
   a uridine55 in tRNA → a pseudouridine55 in tRNA  (cytosol)
   Genes: (CBN75013.1) or (CBJ32039.1)

911. tRNA pseudouridine65 synthase (RXN-11840)
   a uridine65 in tRNA → a pseudouridine65 in tRNA  (cytosol)
   Genes: (CBJ27759.1) or (CBN75848.1)

912. tRNA pseudouridine13 synthase (RXN-11841)
   a uridine13 in tRNA → a pseudouridine13 in tRNA  (cytosol)
   Genes: (CBJ32590.1) or (CBJ27880.1) or (CBN73915.1)

913. tRNA pseudouridine32 synthase (RXN-11842)
   a uridine32 in tRNA → a pseudouridine32 in tRNA  (cytosol)
   Genes: (CBN77710.1) or (CBJ27153.1)

914. 23S rRNA pseudouridine746 synthase (RXN-11843)
   uridine746 in 23S rRNA → a pseudouridine746 in 23S rRNA  (cytosol)
   Genes: (CBN77710.1) or (CBJ27153.1)

915. 4α,14α-dimethyl-5α-cholesta-8,24-dien-3β-ol 14-demethylase (RXN-11881)
   4α,14α-dimethyl-5α-cholesta-8,24-dien-3β-ol + 2 H+ + 3 oxygen + 3 NADPH → 4α-methyl-5α-cholesta-8,14,24-trien-3β-ol + formate + 4 H2O + 3 NADP+  (cytosol)
   Genes: CBN78790.1

916. UDP-N-acetylglucosamine:protein-L-serine β-N-acetylglucosaminyltransferase (RXN-11889)
   UDP-N-acetyl-α-D-glucosamine + a [protein]-L-serine ⇌ an N-acetyl-β-D-glucosaminyl-L-serine-[glycoprotein] + H+ + UDP  (cytosol)
   Genes: (CBJ29260.1) or (CBJ26241.1) or (CBN77675.1) or (CBJ26401.1) or (CBJ48985.1) or (CBJ48372.1) or (CBN79206.1) or (CBN79141.1) or (CBJ31262.1) or (CBN80494.1) or (CBJ28382.1)

917. UDP-N-acetylglucosamine:protein-L-threonine β-N-acetylglucosaminyltransferase (RXN-11890)
   UDP-N-acetyl-α-D-glucosamine + a [protein]-L-threonine ⇌ UDP + an N-acetyl-β-D-glucosaminyl-L-threonine-[glycoprotein] + H+  (cytosol)
   Genes: (CBJ29260.1) or (CBJ26241.1) or (CBJ26401.1) or (CBJ48985.1) or (CBJ48372.1) or (CBN79206.1) or (CBN79141.1) or (CBN77675.1) or (CBJ31262.1) or (CBN80494.1) or (CBJ28382.1)

918. protein-ribulosamine 3-kinase (RXN-12003)
   a [protein]-N6-D-ribulosyl-L-lysine + ATP ⇌ H+ + a [protein]-N6-(3-O-phospho-D-ribulosyl)-L-lysine + ADP  (cytosol)
   Genes: (CBN73886.1) or (CBJ27219.1)

919. protein-fructosamine 3-kinase (RXN-12005)
   a [protein]-N6-D-fructosyl-L-lysine + ATP → ADP + H+ + a [protein]-N6-(3-O-phospho-D-fructosyl)-L-lysine  (cytosol)
   Genes: CBN73886.1

920. 2',3'-cyclic-nucleotide 3'-phosphodiesterase (RXN-12057)
   adenosine 2',3'-cyclic monophosphate + H2O → adenosine 2'-monophosphate + H+  (cytosol)
   Genes: CBN74295.1

921. 2',3'-cyclic-nucleotide 3'-phosphodiesterase (RXN-12058)
   guanosine 2',3'-cyclic monophosphate + H2O → H+ + guanosine 2'-monophosphate  (cytosol)
   Genes: CBN74295.1

922. 2',3'-cyclic-nucleotide 3'-phosphodiesterase (RXN-12059)
   cytidine 2',3'-cyclic monophosphate + H2O → H+ + cytidine 2'-monophosphate  (cytosol)
   Genes: CBN74295.1

923. 2',3'-cyclic-nucleotide 3'-phosphodiesterase (RXN-12060)
   uridine 2'3'-cyclic monophosphate + H2O → H+ + uridine 2'-monophosphate  (cytosol)
   Genes: CBN74295.1

924. TriacylGlycerol Lipase (RXN-12086)
   tributyrin + H2O → H+ + 1,2-dibutyrin + butanoate  (cytosol)
   Genes: (CBN77733.1) or (CBN78596.1 and CBN78597.1 and CBJ26686.1) or (CBN75005.1 and CBN78595.1) or (CBJ28735.1) or (CBN76735.1) or (CBJ32875.1) or (CBN75717.1) or (CBJ27097.1) or (CBN79106.1) or (CBJ26506.1) or (CBN74078.1) or (CBN74078.1) or (CBN74078.1) or (CBN74078.1) or (CBN74078.1) or (CBN74078.1) or (CBN74101.1 and CBN74082.1) or (CBJ30266.1) or (CBN76643.1) or (CBJ48443.1) or (CBN75175.1)

925. alpha-galactosidase (RXN-12088)
   H2O + an α-D-galactoside → α-D-galactose + a non galactosylated galactose acceptor  (cytosol)
   Genes: (CBN77415.1) or (CBJ25821.1) or (CBJ25822.1)

926. nucleoside-diphosphatase (RXN-12197)
   UDP + H2O → phosphate + UMP + H+  (cytosol)
   Genes: (CBN74091.1) or (CBJ49083.1) or (CBJ27122.1)

927. carboxylic ester hydrolase (RXN-12252)
   H2O + salicyl-6-hydroxy-2-cyclohexene-on-oyl → H+ + 6-hydroxy-2-cyclohexen-one-carboxylate + salicyl alcohol  (cytosol)
   Genes: (CBN76593.1) or (CBJ31244.1) or (CBJ30869.1) or (CBJ30957.1) or (CBJ48764.1) or (CBJ30202.1) or (CBN79130.1) or (CBN78325.1) or (CBJ32088.1) or (CBN74078.1) or (CBJ27921.1) or (CBJ31410.1) or (CBJ27550.1) or (CBJ26711.1) or (CBJ29381.1) or (CBN76800.1) or (CBJ30395.1) or (CBN78705.1) or (CBJ29802.1) or (CBN74078.1) or (CBJ31154.1) or (CBJ33425.1) or (CBN74078.1) or (CBJ32583.1) or (CBN78585.1) or (CBN80107.1) or (CBN76643.1) or (CBJ31409.1) or (CBN79068.1) or (CBJ26083.1) or (CBJ48443.1) or (CBJ25464.1) or (CBN79197.1) or (CBN76735.1) or (CBN76952.1) or (CBJ33720.1) or (CBN74078.1) or (CBN77689.1 and CBN77690.1) or (CBJ28592.1) or (CBJ27099.1) or (CBN77148.1) or (CBJ28708.1) or (CBN77563.1) or (CBN79984.1) or (CBN75717.1) or (CBN76206.1) or (CBJ29232.1 and CBJ27481.1) or (CBN74406.1) or (CBJ29520.1) or (CBJ26783.1) or (CBJ27027.1) or (CBN75175.1) or (CBJ32713.1) or (CBN76985.1) or (CBJ33755.1) or (CBN74863.1) or (CBJ48526.1) or (CBN78501.1) or (CBN74101.1 and CBN74082.1) or (CBJ31846.1) or (CBJ26656.1) or (CBN75348.1) or (CBN77916.1) or (CBJ32052.1) or (CBN77084.1) or (CBJ32519.1) or (CBJ28929.1) or (CBJ27056.1) or (CBN74078.1) or (CBJ32878.1) or (CBN77896.1) or (CBN74078.1) or (CBN77733.1) or (CBJ30266.1)

928. cellulose 1,4-beta-cellobiosidase (RXN-12305)
   cellotetraose + H2O → 2 β-D-cellobiose  (cytosol)
   Genes: CBN79085.1

929. protein phosphatase methylesterase (RXN-12322)
   a [phosphatase 2A protein] C-terminal L-leucine methyl ester + H2O → a [phosphatase 2A protein] C-terminal L-leucine + methanol + H+  (cytosol)
   Genes: CBJ31244.1

930. phosphatidylcholine 1-acylhydrolase (RXN-12430)
   1-palmitoyl-2-linoleoyl-phosphatidylcholine + H2O → 1-18:2-2-lysophosphatidylcholine + palmitate + H+  (cytosol)
   Genes: (CBN75717.1) or (CBJ25464.1) or (CBN77733.1)

931. CrtL (RXN-12496)
   a carotenoid ψ-end group → a carotenoid β-end group  (cytosol)
   Genes: CBN78004.1

932. tRNAHis guanylyltransferase (RXN-12502)
   5'-phospho-ribonucleotide-[tRNAHis] + ATP + GTP → 5'-triphospho-guanosine-ribonucleotide-[tRNAHis] + diphosphate + AMP  (cytosol)
   Genes: CBJ29769.1

933. tRNAHis adenylyltransferase (RXN-12503)
   ATP + H+ + 5'-phospho-ribonucleotide-[tRNAHis] → 5'-(5'-diphosphoadenosine)-ribonucleotide-[tRNAHis] + diphosphate  (cytosol)
   Genes: CBJ29769.1

934. tRNAHis guanylyltransferase (RXN-12504)
   5'-(5'-diphosphoadenosine)-ribonucleotide-[tRNAHis] + GTP → H+ + 5'-triphospho-guanosine-ribonucleotide-[tRNAHis] + AMP  (cytosol)
   Genes: CBJ29769.1

935. chitinase-domain containing protein (RXN-12554)
   chitin + H2O → N,N'-diacetylchitobiose  (cytosol)
   Genes: CBJ29568.1

936. xanthine oxidase (superoxide-forming) (RXN-12615)
   an organic molecule + H2O + 2 oxygen → 2 H+ + an alcohol + 2 superoxide  (cytosol)
   Genes: CBJ27196.1 and CBJ27195.1

937. chitinase-domain containing protein (RXN-12624)
   a chitodextrin + H2O → N,N',N''-triacetylchitotriose  (cytosol)
   Genes: CBJ29568.1

938. 3-ketodihydrosphinganine (C20) reductase (RXN-12642)
   sphinganine (C20) + NADP+ ⇌ 3-dehydrosphinganine (C20) + NADPH + H+  (cytosol)
   Genes: CBJ25969.1

939. 3-ketodihydrosphinganine (C18) reductase (RXN-12645)
   NADP+ + L-threo-sphinganine ⇌ H+ + NADPH + 3-dehydrosphinganine  (cytosol)
   Genes: CBJ25969.1

940. perakine reductase (RXN-12673)
   perakine + NADPH + H+ → raucaffrinoline + NADP+  (cytosol)
   Genes: CBJ27845.1

941. Deg1 (RXN-12727)
   a uridine38/39 in tRNA ⇌ a pseudouridine38/39 in tRNA  (cytosol)
   Genes: CBJ28644.1

942. 8-oxo-dGDP diphosphatase (RXN-12816)
   H2O + 8-oxo-dGDP → 8-oxo-dGMP + phosphate + H+  (cytosol)
   Genes: CBN74569.1

943. RXN-14205
   2 H2O + 8-oxo-dGTP ⇌ 8-oxo-dGMP + 2 phosphate + 2 H+  (cytosol)
   Genes: CBJ27122.1

944. m7GpppN-mRNA hydrolase (RXN-12817)
   a 5'-(N7-methyl 5'-triphosphoguanosine)-(purine-ribonucleotide)-[mRNA] + H2O ⇌ N7-methylguanosine 5'-diphosphate + a 5'-phosphopurine-[mRNA] + 2 H+  (cytosol)
   Genes: CBN79148.1

945. m7GpppX diphosphatase (RXN-12826)
   H2O + a 5'-(N7-methyl 5'-triphosphoguanosine)-(purine-ribonucleotide)-[mRNA] ⇌ N7-methylguanosine 5'-phosphate + a 5'-diphospho-purine-[mRNA] + 2 H+  (cytosol)
   Genes: CBN78144.1

946. (Z)-3-ureidoacrylate peracid amidohydrolase (RXN-12894)
   H+ + (Z)-3-ureidoacrylate peracid + H2O → (Z)-3-peroxyaminoacrylate + ammonium + CO2  (cytosol)
   Genes: CBN75245.1

947. (Z)-2-methylureidoacrylate peracid amidohydrolase (RXN-12895)
   H+ + (Z)-2-methylureidoacrylate peracid + H2O → (Z)-2-methyl-peroxyaminoacrylate + ammonium + CO2  (cytosol)
   Genes: CBN75245.1

948. peroxyureidoacrylate/ureidoacrylate amidohydrolase (RXN-12896)
   (Z)-2-methylureidoacrylate peracid + H2O → carbamate + (Z)-2-methyl-peroxyaminoacrylate + H+  (cytosol)
   Genes: CBN75245.1

949. fatty acid synthase (RXN-13008)
   a 3-oxo-docosapentaenoyl [acp] + NADPH + H+ → NADP+ + a (3R)-3-hydroxy-docosapentaenoyl-[acp]  (cytosol)
   Genes: (CBJ32396.1) or (CBN77155.1) or (CBN76919.1) or (CBJ26764.1) or (CBJ30679.1) or (CBN78054.1) or (CBN73964.1) or (CBJ26568.1) or (CBN74809.1) or (CBN77121.1) or (CBJ30182.1) or (CBJ48414.1) or (CBN74023.1) or (CBN77814.1) or (CBN78841.1)

950. NADPHX epimerase (RXN-13142)
   (R)-NADPHX → (S)-NADPHX  (cytosol)
   Genes: (CBN77089.1) or (CBJ49183.1)

951. ATP-dependent NADPH-hydrate dehydratase (RXN-13139)
   ATP + (S)-NADPHX ⇌ NADPH + ADP + phosphate + H+  (cytosol)
   Genes: CBN80272.1

952. 2-aminophenol:oxygen oxidoreductase (RXN-13159)
   4 2-aminophenol + 2 oxygen → 4 1,2-benzoquinone monoimine + 4 H2O  (cytosol)
   Genes: CBN76498.1 and CBJ26810.1

953. Sulfur:oxygen oxidoreductase (RXN-13161)
   S-sulfanylglutathione + oxygen + H2O → glutathione + sulfite + 2 H+  (cytosol)
   Genes: CBN77410.1

954. glutathione S-transferase (GST-RXN)
   1-chloro-2,4-dinitrobenzene + glutathione ⇌ H+ + chloride + 2,4-dinitrophenyl-S-glutathione  (cytosol)
   Genes: (CBJ28851.1 and CBJ28850.1) or (CBJ26832.1) or (CBN80267.1 and CBN74506.1) or (CBN80267.1 and CBN74506.1) or (CBJ25907.1) or (CBJ30560.1) or (CBJ27519.1) or (CBN76862.1) or (CBJ25770.1) or (CBJ48800.1) or (CBJ31439.1) or (CBJ48330.1) or (CBN74310.1) or (CBN77611.1)

955. glutathione:hydrogen-peroxide oxidoreductase (GTHP)
   hydrogen peroxide + 2 glutathione → 2 H2O + glutathione disulfide  (cytosol)
   Genes: CBN75459.1 and CBN73797.1

956. glutathione-disulfide reductase (GDR), EC 1.8.1.7
   NADH + glutathione disulfide + H+ → 2 glutathione + NAD+  (cytosol)
   Genes: CBJ34036.1

957. γ-glutamyltranspeptidase (RXN-18092)
   glutathione + glycyl-glycine → γ-L-glutamyl-glycylglycine + L-cysteinyl-glycine  (cytosol)
   Genes: CBN79825.1

958. glutathione-disulfide reductase (NADP) (GDR(nadp))
   glutathione disulfide + H+ + NADPH → NADP+ + 2 glutathione  (cytosol)
   Genes: CBJ34036.1

959. acetoacetyl-CoA reductase (RXN-13279)
   a (3R)-3-hydroxyacyl-CoA + NADP+ ⇌ a 3-oxoacyl-CoA + NADPH + H+  (cytosol)
   Genes: (CBN77359.1) or (CBJ30207.1)

960. 3-hydroxyacyl-CoA dehydrogenase (RXN-16133)
   a (3S)-3-hydroxyacyl-CoA + NAD+ ⇌ NADH + H+ + a 3-oxoacyl-CoA  (cytosol)
   Genes: (CBJ30498.1) or (CBN77359.1) or (CBJ34040.1) or (CBJ26972.1) or (CBN77038.1) or (CBJ27233.1) or (CBJ48294.1)

961. 15-tetracosenoate—CoA ligase (RXN-13290)
   CoA + (15Z)-tetracosenoate + ATP → (Z)-15-tetracosenoyl-CoA + diphosphate + AMP  (cytosol)
   Genes: (CBN78354.1) or (CBJ27350.1) or (CBJ33606.1) or (CBJ32561.1) or (CBJ33608.1)

962. phosphatidylglycerophosphatase (RXN-13313)
   phosphatidylglycerophosphate (1-octadecenoyl(9Z), 2-palmitoyl) + H2O → phosphate + 1-oleoyl-2-palmitoyl-phosphatidylglycerol  (cytosol)
   Genes: (CBN79265.1) or (CBJ33329.1)

963. 15-cis-phytoene synthase (RXN-13323)
   2 geranylgeranyl diphosphate → 2 diphosphate + 15-cis-phytoene  (cytosol)
   Genes: CBJ31337.1

964. 15-cis phytoene desaturase (RXN-11355)
   15-cis-phytoene + 2 a plastoquinone → 2 a plastoquinol + 9,15,9'-tri-cis-ζ-carotene  (cytosol)
   Genes: CBN77338.1

965. phosphatidylinositol phospholipase C (RXN-13334)
   H2O + a 1-phosphatidyl-1D-myo-inositol 4-phosphate → D-myo-inositol (1,4)-bisphosphate + H+ + a 1,2-diacyl-sn-glycerol  (cytosol)
   Genes: (CBN76512.1) or (CBN76513.1)

966. palmitoyl-CoA hydrolase (RXN-13435)
   dihomo γ-linolenoyl-CoA + H2O → di-homo-γ-linolenate + CoA + H+  (cytosol)
   Genes: CBN74729.1

967. 11-oxo-beta-amyrin 30-oxidase (RXN-13506)
   11-oxo-β-amyrin + 3 NADPH + 3 oxygen + 2 H+ → glycyrrhetinate + 3 NADP+ + 4 H2O  (cytosol)
   Genes: CBN79213.1

968. RXN-13684
   a mercapturate + H2O → acetate + an L-cysteine-S-conjugate  (cytosol)
   Genes: CBN77243.1

969. RXN-15582
   an L-cysteine-S-conjugate → 2-aminoprop-2-enoate + a thiol  (cytosol)
   Genes: CBN74154.1

970. L-gulonolactone oxidase (RXN-13689)
   L-gulono-1,4-lactone + oxygen → L-ascorbate + hydrogen peroxide + H+  (cytosol)
   Genes: CBJ33594.1

971. ascorbate ferrireductase (transmembrane) (RXN-15598)
   Fe3+ [extracellular] + L-ascorbate [cytosol] → Fe2+ [extracellular] + monodehydroascorbate radical [cytosol]
   Genes: CBN75190.1

972. ferrous iron uptake (GTP-dependent), plasma membrane (FE2GTPabc)
   GTP [cytosol] + Fe2+ [extracellular] + H2O [cytosol] → H+ [cytosol] + GDP [cytosol] + phosphate [cytosol] + Fe2+ [cytosol]
   Genes: (CBN78950.1) or (CBN75868.1)

973. ferroxidase (RXN0-1483)
   4 Fe2+ + 4 H+ + oxygen → 4 Fe3+ + 2 H2O  (cytosol)
   Genes: CBN74370.1

974. 24,25-dihydrolanosterol 14-demethylase (RXN-13707)
   3 NADPH + 2 H+ + 24,25-dihydrolanosterol + 3 oxygen → 3 NADP+ + 4,4-dimethyl-5-α-cholesta-8,14-dien-3-β-ol + formate + 4 H2O  (cytosol)
   Genes: CBN78790.1

975. 3-hydroxyisobutyryl-CoA hydrolase (RXN-13721)
   3-hydroxy-isobutanoyl-CoA + H2O → 3-hydroxy-isobutanoate + H+ + CoA  (cytosol)
   Genes: (CBN73844.1) or (CBJ30498.1) or (CBJ25979.1) or (CBN73997.1) or (CBN76759.1) or (CBJ28888.1) or (CBJ29156.1) or (CBJ28589.1) or (CBJ27233.1) or (CBN74616.1)

976. (R)-2-hydroxybutane-1,2,4-tricarboxylate hydro-lyase [(1R,2S)-1-hydroxybutane-1,2,4-tricarboxylate-forming] (RXN-13722)
   (2R)-homocitrate ⇌ (1R,2S)-homoisocitrate  (cytosol)
   Genes: CBJ27408.1

977. RXN-13961
   3 NADPH + 2 H+ + 3 oxygen + a 14α-methylsteroid → a Δ14steroid + formate + 4 H2O + 3 NADP+  (cytosol)
   Genes: CBN78790.1

978. ADAR1 (RXN-13996)
   an adenine37 in tRNAala + H2O + H+ ⇌ a hypoxanthine37 in tRNAala + ammonium  (cytosol)
   Genes: CBN79376.1

979. ADAR1 (RXN-13997)
   H2O + an adenine34 in tRNA + H+ ⇌ ammonium + a hypoxanthine 34 in tRNAs  (cytosol)
   Genes: CBJ27558.1

980. β-D-4-deoxy-gluc-4-enuronosyl-2-sulfate-(1,3)-N-acetyl-β-D-galactosamine hydrolase (RXN-14021)
   4-deoxy-β-D-gluc-4-enuronosyl-2-sulfate-(1,3)-N-acetyl-β-D-galactosamine + H2O → N-acetyl-D-galactosamine + 5-dehydro-4-deoxy-2-O-sulfo-D-glucuronate  (cytosol)
   Genes: CBJ31656.1 and CBJ31655.1 and CBJ33670.1 and CBJ30664.1

981. cystathionine gamma-lyase (RXN-14049)
   L-homoserine → (2Z)-2-aminobut-2-enoate + H+ + H2O  (cytosol)
   Genes: (CBJ48545.1) or (CBN75996.1)

982. glycerophosphoglycerol phosphodiesterase (RXN-14073)
   glycerophosphoglycerol + H2O → glycerol + H+ + sn-glycerol 3-phosphate  (cytosol)
   Genes: CBN78590.1

983. L-Arabitol:NAD+ 1-oxidoreductase (RXN-14102)
   NAD+ + L-arabinitol ⇌ aldehydo-L-arabinose + H+ + NADH  (cytosol)
   Genes: CBJ30928.1

984. (S)-2-Aceto-2-hydroxybutanoate:NADP+ oxidoreductase (isomerizing) (RXN-14106)
   (S)-2-aceto-2-hydroxybutanoate ⇌ (R)-3-hydroxy-3-methyl-2-oxopentanoate  (cytosol)
   Genes: CBJ26148.1

985. RXN-14117
   phosphoenolpyruvate + GDP + H+ → pyruvate + GTP  (cytosol)
   Genes: (CBJ32589.1) or (CBJ30464.1) or (CBN80295.1)

986. RXN-14125
   4-phosphooxy-L-threonine + H2O → 4-hydroxy-L-threonine + phosphate  (cytosol)
   Genes: CBN76262.1

987. glycerophosphoserine phosphodiesterase (RXN-14136)
   glycerophosphoserine + H2O → L-serine + sn-glycerol 3-phosphate + H+  (cytosol)
   Genes: CBN78590.1

988. L-serine ammonia-lyase (4.3.1.17-RXN)
   L-serine → pyruvate + ammonium  (cytosol)
   Genes: (CBN79579.1) or (CBN77057.1)

989. tryptophan synthase (TRYPSYN-RXN)
   L-serine + (1S,2R)-1-C-(indol-3-yl)glycerol 3-phosphate → L-tryptophan + H2O + D-glyceraldehyde 3-phosphate  (cytosol)
   Genes: (CBJ33324.1) or (CBN77109.1) or (CBJ33850.1) or (CBN74457.1) or (CBN77057.1)

990. nucleotide diphosphatase (RXN-14140)
   GTP + H2O → GMP + diphosphate + H+  (cytosol)
   Genes: (CBN77384.1) or (CBJ29960.1) or (CBJ30658.1) or (CBJ32694.1) or (CBJ31560.1) or (CBN77659.1)

991. 2,5-diamino-6-ribosylamino-4(3H)-pyrimidinone 5'-phosphate reductase (nadph) (RXN-14171)
   2,5-diamino-6-(5-phospho-D-ribitylamino)pyrimidin-4(3H)-one + NADP+ ⇌ 2,5-diamino-6-(5-phospho-D-ribosylamino)pyrimidin-4(3H)-one + H+ + NADPH  (cytosol)
   Genes: CBN78552.1

992. beta-glucosidase (RXN-14179)
   H2O + scopolin → scopoletin + D-glucopyranose  (cytosol)
   Genes: (CBN77639.1) or (CBN79266.1) or (CBN79091.1) or (CBN79893.1) or (CBN75543.1) or (CBJ27054.1) or (CBN77414.1) or (CBN74242.1) or (CBN75743.1) or (CBJ49213.1) or (CBN75440.1) or (CBN78473.1)

993. nucleoside-triphosphatase (RXN-14201)
   GTP + 2 H2O → GMP + 2 phosphate + 2 H+  (cytosol)
   Genes: (CBJ49083.1) or (CBJ27122.1)

994. 4-Aminobutyraldehyde:NAD+ oxidoreductase (RXN-14209)
   4-aminobutanal + NADP+ + H2O ⇌ 4-aminobutanoate + 2 H+ + NADPH  (cytosol)
   Genes: (CBJ32109.1) or (CBJ25555.1) or (CBJ33263.1)

995. 4-aminobutyrate/glutamate antiport (TRANS-RXN-261)
   4-aminobutanoate [cytosol] + L-glutamate [extracellular] → L-glutamate [cytosol] + 4-aminobutanoate [extracellular]
   Genes: CBJ26061.1

996. ribokinase (RXN-14223)
   ATP + 2'-deoxyribose → ADP + H+ + 2-deoxy-D-ribose 5-phosphate  (cytosol)
   Genes: (CBJ26005.1) or (CBN75591.1) or (CBN74728.1)

997. aldehyde dehydrogenase (NAD) (RXN-14224)
   prop-2-ynal + NAD+ + H2O → propynoate + NADH + 2 H+  (cytosol)
   Genes: (CBJ32109.1) or (CBJ25555.1) or (CBJ33263.1) or (CBN74996.1) or (CBN79171.1) or (CBJ33402.1) or (CBJ26967.1) or (CBJ33088.1)

998. aldehyde dehydrogenase (NAD) (RXN-14225)
   D-glucurono-6,3-lactone + NAD+ + 2 H2O → D-glucarate + 3 H+ + NADH  (cytosol)
   Genes: (CBJ25555.1) or (CBJ32109.1) or (CBJ33263.1) or (CBN74996.1) or (CBN79171.1) or (CBJ33402.1) or (CBJ26967.1) or (CBJ33088.1)

999. 5'-nucleotidase (RXN-14227)
   β-nicotinate D-ribonucleotide + H2O → β-D-ribosylnicotinate + phosphate  (cytosol)
   Genes: (CBJ31845.1) or (CBN74019.1) or (CBJ29965.1) or (CBJ31960.1) or (CBN75751.1)

1000. nucleoside diphosphate kinase (RXN-14228)
   dIDP + ATP ⇌ ADP + dITP  (cytosol)
   Genes: (CBJ48641.1) or (CBJ49264.1) or (CBN75928.1) or (CBJ28342.1) or (CBJ48918.1) or (CBJ27459.1) or (CBJ30430.1) or (CBJ29920.1) or (CBJ48710.1)

1001. 2'-Deoxyinosine-5'-triphosphate pyrophosphohydrolase (RXN0-1602)
   dITP + H2O → H+ + dIMP + diphosphate  (cytosol)
   Genes: CBJ32694.1

1002. RXN-14264
   isovaleryl-CoA + H+ + FAD ⇌ 3-methylcrotonyl-CoA + FADH2  (cytosol)
   Genes: (CBJ27257.1) or (CBJ30914.1) or (CBN78251.1)

1003. perillyl aldehyde dehydrogenase (RXN-14280)
   H2O + perillyl aldehyde + NAD+ → NADH + 2 H+ + perillate  (cytosol)
   Genes: (CBJ32109.1) or (CBJ25555.1) or (CBJ33263.1) or (CBN74996.1) or (CBN79171.1) or (CBJ33402.1) or (CBJ26967.1) or (CBJ33088.1)

1004. alpha-1,4-glucosidase (RXN-14283)
   H2O + maltoheptaose → maltohexaose + D-glucopyranose  (cytosol)
   Genes: (CBJ48445.1) or (CBJ26726.1) or (CBN74169.1)

1005. alpha-1,4-glucosidase (RXN-14282)
   H2O + maltohexaose → maltopentaose + D-glucopyranose  (cytosol)
   Genes: (CBJ48445.1) or (CBJ26726.1) or (CBN74169.1)

1006. alpha-1,4-glucosidase (RXN-14281)
   H2O + maltopentaose → maltotetraose + D-glucopyranose  (cytosol)
   Genes: (CBJ48445.1) or (CBJ26726.1) or (CBN74169.1)

1007. phosphorylase (RXN-14284)
   phosphate + maltopentaose → maltotetraose + α-D-glucopyranose 1-phosphate  (cytosol)
   Genes: CBJ28200.1

1008. phosphorylase (RXN-14285)
   maltohexaose + phosphate → maltopentaose + α-D-glucopyranose 1-phosphate  (cytosol)
   Genes: CBJ28200.1

1009. phosphorylase (RXN-14286)
   maltoheptaose + phosphate → α-D-glucopyranose 1-phosphate + maltohexaose  (cytosol)
   Genes: CBJ28200.1

1010. 3-hydroxyacyl-CoA dehydrogenase (RXN-14393)
   (S)-3-hydroxy-(5Z)-tetradecenoyl-CoA + NAD+ ⇌ NADH + H+ + 3-oxo-(5Z)-tetradecenoyl-CoA  (cytosol)
   Genes: (CBJ30498.1) or (CBJ26972.1)

1011. 3-ketoacyl-CoA thiolase (RXN-14394)
   3-oxo-(5Z)-tetradecenoyl-CoA + CoA → (3Z)-dodec-3-enoyl-CoA + acetyl-CoA  (cytosol)
   Genes: (CBJ28102.1) or (CBJ49265.1) or (CBJ26972.1) or (CBN74299.1)

1012. RXN-14455
   H2O [cytosol] + Cu+ [cytosol] + ATP [cytosol] → Cu+ [extracellular] + phosphate [cytosol] + ADP [cytosol] + H+ [cytosol]
   Genes: (CBN76837.1) or (CBN73972.1) or (CBN73914.1)

1013. ATP carbamoyltransferase (RXN-14552)
   ATP + H2O + carbamoyl phosphate → diphosphate + O-carbamoyladenylate + phosphate  (cytosol)
   Genes: CBJ33588.1

1014. kanamycin A carbamoyltransferase (RXN-13167)
   kanamycin A + O-carbamoyladenylate → 6''-O-carbamoylkanamycin A + AMP + H+  (cytosol)
   Genes: CBJ33588.1

1015. tobramycin 6''-carbamoyltransferase (RXN-13168)
   tobramycin + O-carbamoyladenylate → AMP + H+ + nebramycin 5'  (cytosol)
   Genes: CBJ33588.1

1016. kanamycin B 6''-carbamoyltransferase (RXN-14553)
   kanamycin B + O-carbamoyladenylate → 6''-O-carbamoylkanamycin B + AMP + H+  (cytosol)
   Genes: CBJ33588.1

1017. amidase (RXN-14727)
   propionamide + H2O → propanoate + ammonium  (cytosol)
   Genes: (CBN78043.1) or (CBJ32713.1) or (CBN78968.1)

1018. amidase (RXN-14728)
   acetamide + H2O → acetate + ammonium  (cytosol)
   Genes: (CBN78043.1) or (CBJ32713.1) or (CBN78968.1)

1019. protein serine/threonine/tyrosine kinase (RXN-14906)
   ATP + a [protein]-L-threonine ⇌ a [protein] L-threonine phosphate + ADP + H+  (cytosol)
   Genes: (CBJ27193.1) or (CBJ28176.1) or (CBJ29434.1) or (CBJ30676.1) or (CBN78441.1) or (CBJ33806.1) or (CBJ25898.1) or (CBJ26299.1) or (CBJ29138.1) or (CBJ34126.1) or (CBJ25739.1) or (CBN80096.1) or (CBJ34126.1) or (CBJ30019.1) or (CBN78311.1) or (CBJ30433.1) or (CBJ26782.1) or (CBJ31741.1 and CBJ30511.1 and CBJ31695.1) or (CBJ27169.1) or (CBN75101.1) or (CBJ48722.1) or (CBJ27247.1) or (CBN73869.1) or (CBJ30969.1) or (CBN74610.1) or (CBN77120.1) or (CBJ48504.1) or (CBN76032.1) or (CBN74312.1) or (CBN77696.1) or (CBJ28846.1) or (CBJ30472.1) or (CBJ26105.1) or (CBJ34126.1) or (CBN77376.1) or (CBJ31415.1) or (CBJ26035.1) or (CBJ48974.1) or (CBJ28957.1) or (CBJ25789.1) or (CBJ29033.1)

1020. glycerol-1-phosphatase (RXN-14964)
   sn-glycerol 1-phosphate + H2O → glycerol + phosphate  (cytosol)
   Genes: CBN79952.1

1021. RXN-1501_METACYC18.5
   a phosphatidylcholine + H2O → α-linolenate + a 1-acyl-sn-glycero-3-phosphocholine  (cytosol)
   Genes: CBJ31159.1 and CBJ26519.1 and CBJ28439.1 and CBJ29373.1 and CBJ28428.1 and CBN79932.1

1022. lysophospholipase (LYSOPHOSPHOLIPASE-RXN)
   a 1-acyl-sn-glycero-3-phosphocholine + H2O → sn-glycero-3-phosphocholine + a carboxylate + H+  (cytosol)
   Genes: (CBN76643.1) or (CBN78585.1) or (CBJ31154.1) or (CBJ30950.1) or (CBJ30202.1) or (CBJ32102.1) or (CBJ27550.1) or (CBJ27099.1) or (CBN77084.1)

1023. alpha-Linolenic acid:CoA ligase (AMP-forming) (LNLNCACOAL)
   α-linolenate + CoA + ATP → α-linolenoyl-CoA + diphosphate + AMP  (cytosol)
   Genes: CBN78354.1

1024. D-aminoacyl-tRNA deacylase (RXN-15041)
   a D-aminoacyl-[tRNA] + H2O → a D-amino acid + an uncharged tRNA + H+  (cytosol)
   Genes: CBN76800.1

1025. RXN-15128
   L-cystine → 2-aminoprop-2-enoate + thiocysteine  (cytosol)
   Genes: CBN75996.1

1026. 1-aminocyclopropane-1-carboxylate deaminase (RXN-15149)
   1-aminocyclopropane-1-carboxylate → (2Z)-2-aminobut-2-enoate + H+  (cytosol)
   Genes: CBJ33324.1

1027. RXN-15284
   ATP + carbamoyl phosphate + tobramycin + H2O → AMP + diphosphate + phosphate + nebramycin 5' + H+  (cytosol)
   Genes: CBJ33588.1

1028. RXN-15285
   carbamoyl phosphate + kanamycin A + ATP + H2O → 6''-O-carbamoylkanamycin A + AMP + diphosphate + phosphate + H+  (cytosol)
   Genes: CBJ33588.1

1029. RXN-15287
   ATP + H2O + carbamoyl phosphate + kanamycin B → 6''-O-carbamoylkanamycin B + AMP + H+ + phosphate + diphosphate  (cytosol)
   Genes: CBJ33588.1

1030. RXN-15565
   an [E1 ubiquitin-activating enzyme]-S-ubiquitinyl-L-cysteine + an N-terminal amino acyl-[protein] ⇌ an [E1 ubiquitin-activating enzyme]-L-cysteine + H+ + an N-terminal-monoubiquitinyl-[protein]  (cytosol)
   Genes: CBJ26141.1

1031. RXN-15703
   pseudouridine 5'-phosphate + H2O ⇌ phosphate + pseudouridine  (cytosol)
   Genes: CBN79952.1

1032. 1-acylglycerol-3-phosphate O-palmitoyltransferase (RXN-16025)
   a palmitoyl-[acp] + 1-stearoyl-sn-glycerol 3-phosphate → a holo-[acyl-carrier protein] + 1-stearoyl-2-palmitoyl-sn-glycerol 3-phosphate  (cytosol)
   Genes: (CBN75121.1) or (CBN75188.1) or (CBN78066.1) or (CBJ29775.1) or (CBN79068.1) or (CBJ26621.1) or (CBJ33474.1) or (CBJ26656.1) or (CBJ27128.1) or (CBN75175.1)

1033. phosphatidate phosphatase (RXN-16030)
   1-stearoyl-2-palmitoyl-sn-glycerol 3-phosphate + H2O ⇌ 1-stearoyl-2-palmitoyl-glycerol + phosphate  (cytosol)
   Genes: (CBJ27367.1) or (CBJ30239.1) or (CBJ30491.1) or (CBN80070.1) or (CBJ48752.1)

1034. palmitoyl-CoA hydrolase (RXN-16063)
   docosahexaenoyl-CoA + H2O ⇌ CoA + docosahexaenoate + H+  (cytosol)
   Genes: CBN74729.1

1035. 1-acyl-sn-glycerol-3-phosphate acyltransferase (RXN-16066)
   a long-chain acyl-CoA + a 1-acyl-sn-glycerol 3-phosphate ⇌ CoA + a 1,2-diacyl-sn-glycerol 3-phosphate  (cytosol)
   Genes: (CBN75121.1) or (CBN75188.1) or (CBN78066.1) or (CBJ29775.1)

1036. 1-acylglycerol-3-phosphate O-acyltransferase (RXN-16076)
   a stearoyl-[acp] + 1-stearoyl-sn-glycerol 3-phosphate → 1-stearoyl-2-stearoyl-sn-glycerol 3-phosphate + a holo-[acyl-carrier protein]  (cytosol)
   Genes: (CBN75121.1) or (CBN75188.1) or (CBN78066.1) or (CBJ29775.1) or (CBN79068.1) or (CBJ26621.1) or (CBJ33474.1) or (CBJ26656.1) or (CBJ27128.1) or (CBN75175.1)

1037. 1-acylglycerol-3-phosphate O-acyltransferase (RXN-16077)
   an oleoyl-[acp] + 1-stearoyl-sn-glycerol 3-phosphate → 1-stearoyl-2-oleoyl-sn-glycerol 3-phosphate + a holo-[acyl-carrier protein]  (cytosol)
   Genes: (CBN75121.1) or (CBN75188.1) or (CBN78066.1) or (CBJ29775.1) or (CBN79068.1) or (CBJ26621.1) or (CBJ33474.1) or (CBJ26656.1) or (CBJ27128.1) or (CBN75175.1)

1038. RXN-16294
   3-({[(2R,3R)-3-carbamoyloxiran-2-yl]carbonyl}amino)-L-alanine + ATP + L-valine ⇌ dapdiamide E + ADP + phosphate + H+  (cytosol)
   Genes: (CBJ32447.1) or (CBJ32354.1)

1039. RXN-16317
   ATP + a [mitogen-activated protein kinase]-L-tyrosine ⇌ a [mitogen-activated protein kinase] L-tyrosine phosphate + H+ + ADP  (cytosol)
   Genes: (CBJ34126.1) or (CBJ31415.1) or (CBJ34126.1) or (CBJ26035.1) or (CBJ30472.1) or (CBJ34126.1) or (CBJ48974.1) or (CBN78311.1) or (CBJ29434.1)

1040. RXN-16322
   3-aci-nitropropanoate + oxygen → 3-oxopropanoate + nitrite + Unspecified__45__Degradation__45__Products_c  (cytosol)
   Genes: CBJ31565.1

1041. very-long-chain fatty-acyl-CoA synthetase (RXN-16415)
   a very-long-chain fatty acid + CoA + ATP → a very long chain fatty acyl-CoA + diphosphate + AMP  (cytosol)
   Genes: (CBN78354.1) or (CBJ27350.1) or (CBJ33606.1) or (CBJ32561.1) or (CBJ33608.1)

1042. RXN-16512
   4-deoxy-β-D-gluc-4-enuronosyl-(1,3)-N-acetyl--D-glucosamine 6-sulfate + H2O ⇌ N-acetyl-D-glucosamine 6-sulfate + 4-deoxy-L-threo-hex-4-enopyranuronate  (cytosol)
   Genes: CBJ31656.1 and CBJ31655.1 and CBJ33670.1 and CBJ30664.1

1043. aldehyde dehydrogenase (NAD) (RXN-16653)
   decanal + NAD+ + H2O → decanoate + NADH + 2 H+  (cytosol)
   Genes: (CBN74996.1) or (CBN79171.1) or (CBJ33402.1) or (CBJ26967.1) or (CBJ33263.1) or (CBJ33088.1) or (CBJ32109.1) or (CBJ25555.1)

1044. aldehyde dehydrogenase (NAD) (RXN-16654)
   dodecanal + NAD+ + H2O → laurate + NADH + 2 H+  (cytosol)
   Genes: (CBN74996.1) or (CBN79171.1) or (CBJ33402.1) or (CBJ26967.1) or (CBJ33263.1) or (CBJ32109.1) or (CBJ33088.1) or (CBJ25555.1)

1045. aldehyde dehydrogenase (NAD) (RXN-16656)
   (2E)-hexadecenal + NAD+ + H2O → (2E)-hexadecenoate + NADH + 2 H+  (cytosol)
   Genes: (CBN74996.1) or (CBN79171.1) or (CBJ33402.1) or (CBJ26967.1) or (CBJ33263.1) or (CBJ33088.1) or (CBJ32109.1) or (CBJ25555.1)

1046. 2.4.1.119-RXN (RXN-16761)
   dolichyl diphosphooligosaccharide + a [protein]-L-asparagine ⇌ a [glycoprotein]-L-asparagine-[oligosaccharide] + H+ + a dolichyl diphosphate  (cytosol)
   Genes: (CBJ29428.1) or (CBJ48660.1) or (CBJ33619.1) or (CBN75456.1) or (CBJ28067.1)

1047. DOLICHYLDIPHOSPHATASE-RXN
   H2O + a dolichyl diphosphate ⇌ a dolichyl phosphate + H+ + phosphate  (cytosol)
   Genes: CBJ30239.1

1048. actinocin synthase (RXN-17077)
   4 3-hydroxy-4-methylanthranilate + 3 oxygen ⇌ 2 actinocin + 6 H2O  (cytosol)
   Genes: CBN76498.1 and CBJ26810.1

1049. lipoate-protein ligase (RXN-17127)
   ATP + (R)-lipoate + a [lipoyl-carrier protein]-L-lysine → diphosphate + H+ + AMP + a [lipoyl-carrier protein]-N6-lipoyl-L-lysine  (cytosol)
   Genes: (CBJ31058.1) or (CBN75448.1) or (CBJ31058.1) or (CBN78869.1)

1050. Nτ-phospho-L-histidine phosphatase (RXN-17132)
   a [protein]-Nτ-phospho-L-histidine + H2O → phosphate + a [protein]-L-histidine  (cytosol)
   Genes: CBJ28897.1

1051. RXN-17426
   3 NADPH + 3 H+ + geranylgeranyl bacteriochlorophyllide a → bacteriochlorophyll a + 3 NADP+  (cytosol)
   Genes: CBJ30916.1

1052. RXN-17427
   geranylgeranyl bacteriopheophytin + 3 NADPH + 3 H+ → 3 NADP+ + bacteriopheophytin a  (cytosol)
   Genes: CBJ30916.1

1053. RXN-17428
   geranylgeranyl chlorophyll a + 3 NADPH + 3 H+ → chlorophyll a + 3 NADP+  (cytosol)
   Genes: CBJ30916.1

1054. enoyl-CoA hydratase (RXN-17475)
   a (3R)-3-hydroxyacyl-CoA ⇌ a cis-2-enoyl-CoA + H2O  (cytosol)
   Genes: (CBJ30498.1) or (CBJ32128.1) or (CBJ27233.1) or (CBN74616.1) or (CBJ25979.1)

1055. geranylgeranyl-bacteriochlorophyll b reductase (RXN-17483)
   geranylgeranyl bacteriochlorophyllide b + 3 NADPH + 3 H+ → bacteriochlorophyll b + 3 NADP+  (cytosol)
   Genes: CBJ30916.1

1056. amidase (RXN-17608)
   2-hydroxyisobutyramide + H2O → 2-hydroxy-2-methylpropanoate + ammonium  (cytosol)
   Genes: (CBN78043.1) or (CBJ32713.1) or (CBN78968.1)

1057. epoxide hydrolase (RXN-17617)
   1,2-epoxypropane + H2O → propane-1,2-diol  (cytosol)
   Genes: (CBJ29328.1) or (CBJ28558.1 and CBJ33080.1 and CBJ32468.1) or (CBN75139.1)

1058. epoxide hydrolase (RXN-17622)
   1,2-epoxypropane + H2O ⇌ propane-1,2-diol  (cytosol)
   Genes: (CBJ29328.1) or (CBJ28558.1 and CBJ33080.1 and CBJ32468.1) or (CBN75139.1)

1059. RXN-17627
   acetol + oxygen + a reduced [NADPH-hemoprotein reductase] ⇌ 2 H2O + an oxidized [NADPH-hemoprotein reductase] + methylglyoxal  (cytosol)
   Genes: (CBJ25758.1) or (CBN74164.1) or (CBJ28407.1)

1060. glyoxalase (GLYOXIII-RXN)
   methylglyoxal + H2O → (R)-lactate + H+  (cytosol)
   Genes: (CBJ32364.1) or (CBJ28697.1) or (CBN74521.1) or (CBN74401.1) or (CBN75439.1) or (CBN76565.1) or (CBN74298.1) or (CBJ26592.1) or (CBJ27429.1) or (CBJ26080.1) or (CBN76995.1 and CBN76982.1 and CBN76981.1) or (CBN76791.1) or (CBJ30585.1)

1061. RXN-17678
   NADPH + a (2R,3R)-dihydroflavonol + H+ → a (2R,3S,4S)-leucoanthocyanidin + NADP+  (cytosol)
   Genes: CBJ25953.1

1062. erythrulose reductase (RXN-17773)
   D-threitol + NADP+ ⇌ D-erythrulose + NADPH + H+  (cytosol)
   Genes: (CBJ28018.1 and CBJ28016.1 and CBJ28015.1) or (CBJ31195.1)

1063. aldehyde dehydrogenase (NAD) (RXN-17808)
   hydroxypyruvaldehyde phosphate + H2O + NAD+ → 3-phosphooxypyruvate + NADH + 2 H+  (cytosol)
   Genes: (CBN74996.1) or (CBN79171.1) or (CBJ33402.1) or (CBJ26967.1) or (CBJ33263.1) or (CBJ32109.1) or (CBJ33088.1) or (CBJ25555.1)

1064. alpha-galactosidase (RXN-17830)
   p-nitrophenyl-α-D-galactopyranoside + H2O → H+ + Galactose + 4-nitrophenol  (cytosol)
   Genes: (CBJ25822.1) or (CBN77415.1)

1065. RXN-18210
   3-ethylmalate + NAD+ ⇌ NADH + 3-ethyl-2-oxosuccinate + H+  (cytosol)
   Genes: CBJ48759.1

1066. Dihydrolipoamide:NAD+ oxidoreductase (RXN-18331)
   dihydrolipoamide + NAD+ ⇌ lipoamide + NADH + H+  (cytosol)
   Genes: CBN79667.1

1067. tRNAIle-lysidine synthetase (RXN-1961)
   a cytidine34 in tRNAIle2 + L-lysine + ATP → a lysidine34 in tRNAIle2 + AMP + diphosphate + 2 H+  (cytosol)
   Genes: (CBJ48957.1) or (CBN75006.1)

1068. RXN-7614
   ATP + 2-succinylbenzoate + CoA → ADP + phosphate + 4-(2'-carboxyphenyl)-4-oxobutyryl-CoA  (cytosol)
   Genes: CBJ27533.1

1069. Alpha-1,3-mannosyl-glycoprotein 4-beta-N-acetylglucosaminyltransferase C (RXN-7873)
   (N-acetyl-β-D-glucosaminyl-1,2)-α-D-mannosyl-1,3-(β-N-acetyl-D-glucosaminyl-1,2-α-D-mannosyl-1,6)-β-D-mannosyl-R + UDP-N-acetyl-α-D-glucosamine ⇌ H+ + UDP + N-acetyl-β-D-glucosaminyl-1,4-(N-acetyl-D-glucosaminyl-1,2)-α-D-mannosyl-1,3-(β-N-acetyl-D-glucosaminyl-1,2-α-D-mannosyl-1,6)-β-D-mannosyl-R  (cytosol)
   Genes: CBN75486.1